Cardiolipin Biosynthesis CL(8:0/11:0/13:0/18:0) (SMP0226420)

Organism: Homo sapiens
Category: Metabolite Pathway / Metabolic

Description:
Cardiolipin (CL) is an important component of the inner mitochondrial membrane where it constitutes about 20% of the total lipid composition. It is essential for the optimal function of numerous enzymes that are involved in mitochondrial energy metabolism (Wikipedia). Cardiolipin biosynthesis occurs mainly in the mitochondria, but there also exists an alternative synthesis route for CDP-diacylglycerol that takes place in the endoplasmic reticulum. This second route may supplement this pathway. All membrane-localized enzymes are coloured dark green in the image. First, dihydroxyacetone phosphate (or glycerone phosphate) from glycolysis is used by the cytosolic enzyme glycerol-3-phosphate dehydrogenase [NAD(+)] to synthesize sn-glycerol 3-phosphate. Second, the mitochondrial outer membrane enzyme glycerol-3-phosphate acyltransferase esterifies an acyl-group to the sn-1 position of sn-glycerol 3-phosphate to form 1-acyl-sn-glycerol 3-phosphate (lysophosphatidic acid or LPA). Third, the enzyme 1-acyl-sn-glycerol-3-phosphate acyltransferase converts LPA into phosphatidic acid (PA or 1,2-diacyl-sn-glycerol 3-phosphate) by esterifying an acyl-group to the sn-2 position of the glycerol backbone. PA is then transferred to the inner mitochondrial membrane to continue cardiolipin synthesis. Fourth, magnesium-dependent phosphatidate cytidylyltransferase catalyzes the conversion of PA into CDP-diacylglycerol. Fifth, CDP-diacylglycerol--glycerol-3-phosphate 3-phosphatidyltransferase synthesizes phosphatidylglycerophosphate (PGP). Sixth, phosphatidylglycerophosphatase and protein-tyrosine phosphatase dephosphorylates PGP to form phosphatidylglycerol (PG). Last, cardiolipin synthase catalyzes the synthesis of cardiolipin by transferring a phosphatidyl group from a second CDP-diacylglycerol to PG. It requires a divalent metal cation cofactor.

Reactions among these elements:
1. Dihydroxyacetone phosphate + NADH => Glycerol 3-phosphate + NAD; catalyst: Glycerol-3-phosphate dehydrogenase [NAD(+)], cytoplasmic (GPD1)
2. Octanoyl-CoA + Glycerol 3-phosphate => Coenzyme A + LysoPA(8:0/0:0); catalyst: Glycerol-3-phosphate acyltransferase (GPAM)

Proteins:
Glycerol-3-phosphate dehydrogenase [NAD(+)], cytoplasmic (GPD1, P21695); 1-Acyl-sn-glycerol-3-phosphate acyltransferase epsilon (AGPAT5, Q9NUQ2); Phosphatidate cytidylyltransferase 2 (CDS2, O95674); CDP-diacylglycerol--glycerol-3-phosphate 3-phosphatidyltransferase, mitochondrial (PGS1, Q32NB8); Phosphatidylglycerophosphatase and protein-tyrosine phosphatase 1 (PTPMT1, Q8WUK0); Cardiolipin synthase (CRLS1, Q9UJA2); Glycerol-3-phosphate acyltransferase

Genes in the diagram:
GPAM

Metabolites:
Coenzyme A; Cytidine monophosphate; Cytidine triphosphate; Dihydroxyacetone phosphate; Glycerol 3-phosphate; Hydrogen Ion; LysoPA(8:0/0:0); NAD; NADH; Octanoyl-CoA; PG(16:0/16:0); Phosphate; Pyrophosphate; Undecanoyl-CoA; Water

References:
PMID 16678169, PMID 21173190, PMID 22409430, PMID 18238778, PMID 24549054, PMID 7772607, PMID 14702039, PMID 17974005